Ubiquinone and other terpenoid-quinone biosynthesis in Fannyhessea vaginae
Subsystem of 82135.15 (emmamglass/ProbioticsAndWomensHealth), a genome-scale metabolic model of Fannyhessea vaginae. It holds 6 reactions and 3 genes.
The model file names no subsystems; reactions are grouped by the subsystem or pathway that their identifiers have in BiGG, VMH, KEGG or MetaCyc, so a group may be only a fragment of its pathway.
Identifiers like ols:Olsu_0095 are KEGG genes, often of other species, which seem to stand in for this genome's matching genes.

reaction | equation | compartment | EC | gene rule | PMID
rxn37937_c: Tyrosine Transaminase | L-Tyrosine + 2-Oxoglutarate <-> p-hydroxyphenylpyruvate + L-Glutamate | cytosol | 2.6.1.1, 2.6.1.5, 2.6.1.57 | ols:Olsu_0095 or mdv:C5Q96_00430 | -
rxn15783_c: R08774 | 2-Polyprenyl-6-methoxy-1,4-benzoquinone + S-Adenosyl-L-methionine <-> 2-Polyprenyl-3-methyl-6-methoxy-1,4-benzoquinone + S-Adenosyl-homocysteine + H+ | cytosol | 2.1.1.201 | lmay:DPV73_02895 | -
rxn06831_c: S-Adenosyl-L-Methione:Demethylmenaquinone Methyltransferase | 2dmmq7 + S-Adenosyl-L-methionine <-> mql7 + S-Adenosyl-homocysteine + H+ | cytosol | 2.1.1.163 | lmay:DPV73_02895 | -
rxn16584_c: S-adenosyl-L-methione:demethylmenaquinol methyltransferase | Demethylmenaquinol + S-Adenosyl-L-methionine <-> Menaquinol + S-Adenosyl-homocysteine + H+ | cytosol | 2.1.1.163 | lmay:DPV73_02895 | -
rxn03397_c | 2-Octaprenyl-6-methoxy-1,4-benzoquinone + S-Adenosyl-L-methionine -> 2-Octaprenyl-3-methyl-6-methoxy-1,4-benzoquinone + S-Adenosyl-homocysteine + H+ | cytosol | 2.1.1.201 | lmay:DPV73_02895 | -
rxn04674_c: rxn04674 | Demethylphylloquinone + S-Adenosyl-L-methionine -> Vitamin K1 + S-Adenosyl-homocysteine + H+ | cytosol | 2.1.1.163 | lmay:DPV73_02895 | -